1950623.0 (lanl/friendlyNets): Glyoxylate and dicarboxylate metabolism
Organism: Bacteroidales bacterium UBA5342
6 reactions and 6 genes.
The model file names no subsystems; reactions are grouped by the subsystem or pathway that their identifiers have in BiGG, VMH, KEGG or MetaCyc, so a group may be only a fragment of its pathway.

1. (3R)-3-Hydroxybutanoyl-CoA hydro-lyase (rxn02168_c0), EC 4.2.1.55
   (R)-3-Hydroxybutanoyl-CoA <-> Crotonyl-CoA + H2O  (cytosol)
   Genes: MDA3821768.1

2. hydroxypyruvate aldose-ketose-isomerase (rxn01015_c0), EC 5.3.1.22
   Hydroxypyruvate <-> Tartronate semialdehyde  (cytosol)
   Genes: MDA3821048.1

3. hydrogen-peroxide:hydrogen-peroxide oxidoreductase (rxn00006_c0), EC 1.11.1.21, 1.11.1.6
   2 H2O + O2 -> 2 H2O2  (cytosol)
   Genes: MDA3822218.1

4. 4-hydroxy-2-oxoglutarate glyoxylate-lyase (pyruvate-forming) (rxn00328_c0), EC 4.1.3.16, 4.1.3.42
   4-Hydroxy-2-oxoglutarate <-> Pyruvate + Glyoxalate  (cytosol)
   Genes: MDA3822013.1 and MDA3822013.1

5. Formate:NAD+ oxidoreductase (rxn00371_c0), EC 1.17.1.9, 1.2.1.2
   NAD + Formate -> NADH + CO2  (cytosol)
   Genes: MDA3821854.1

6. 2-Phosphoglycolate phosphohydrolase (rxn00980_c0), EC 3.1.3.18
   2-Phosphoglycolate + H2O -> Glycolate + Phosphate  (cytosol)
   Genes: MDA3822177.1

Genes: MDA3821768.1, MDA3821048.1, MDA3822218.1, MDA3822013.1, MDA3821854.1, MDA3822177.1